One subsystem of Achromobacter xylosoxidans GCA_001566985.1 (cristalzucsd/Achromobacter_xylosoxidans), a genome-scale metabolic model of Achromobacter xylosoxidans: 5 reactions and 5 genes.
The model file names no subsystems; reactions are grouped by the subsystem or pathway that their identifiers have in BiGG, VMH, KEGG or MetaCyc, so a group may be only a fragment of its pathway.

- ATP + (R)-Glycerate → H+ + 3-Phospho-D-glycerate + ADP in the cytoplasm. Glycerate kinase (EC 2.7.1.31), encoded by G_KXJ63412__46__1 [KXJ63412.1]. Rhea 23518, 23519; KEGG R01514; MetaNetX MNXR100328.
- H+ + Dehydroglycine + H2O → Glyoxylate + Ammonium in the cytoplasm. Dehydroglycine Hydratase, encoded by G_KXJ64294__46__1 [KXJ64294.1].
- H+ + 2 Glyoxylate → 2-Hydroxy-3-oxopropanoate + CO2 in the cytoplasm. Glyoxalate carboligase (EC 4.1.1.47), encoded by G_KXJ66557__46__1 [KXJ66557.1]. Rhea 10138, 10139; KEGG R00013; MetaNetX MNXR100303.
- H+ + Glyoxylate + Nicotinamide adenine dinucleotide - reduced → Glycolate + Nicotinamide adenine dinucleotide in the cytoplasm. Glycolate dehydrogenase (NAD) (EC 1.1.1.79, 1.1.1.26, 1.1.1.29), encoded by G_KXJ64219__46__1 [KXJ64219.1] or G_KXJ64308__46__1 [KXJ64308.1]. Rhea 18231, 18230; KEGG R00717; MetaNetX MNXR100331.
- H+ + Glyoxylate + Nicotinamide adenine dinucleotide phosphate - reduced → Glycolate + Nicotinamide adenine dinucleotide phosphate in the cytoplasm. Glycolate dehydrogenase (NADP) (EC 1.1.1.79), encoded by G_KXJ64219__46__1 [KXJ64219.1] or G_KXJ64308__46__1 [KXJ64308.1]. Rhea 10995, 10994; KEGG R00465; MetaNetX MNXR100332.

Subsystem: Glyoxylate Metabolism